One subsystem of AGORA2 Acinetobacter baumannii AB 2009 04 02 7, a genome-scale metabolic model of Acinetobacter baumannii AB 2009 04 02 7, version 2.01: 9 reactions and 8 genes.

- Fe2+ + Protoporphyrin → 2 H+ + Protoheme in the cytosol. Ferrochelatase, Cytosol, encoded by B760_RS0103635.
- Farnesyl diphosphate + H2O + Protoheme → Heme O + Diphosphate in the cytosol. Heme O synthase (EC 2.5.1.-), encoded by B760_RS0102760.
- L-Glutamate 1-semialdehyde ⇌ 5-Amino-4-oxopentanoate in the cytosol. glutamate-1-semialdehyde aminotransferase (EC 5.4.3.8), encoded by B760_RS0111255.
- 2 5-Amino-4-oxopentanoate → 2 H2O + H+ + Porphobilinogen in the cytosol. Porphobilinogen Synthase (EC 4.2.1.24), encoded by B760_RS0106905.
- H2O + 4 Porphobilinogen → Hydroxymethylbilane + 4 Ammonium in the cytosol. Hydroxymethylbilane Synthase (EC 2.5.1.61, 4.3.1.8), encoded by B760_RS0118995.
- Hydroxymethylbilane → H2O + Uroporphyrinogen III in the cytosol. Uroporphyrinogen-Iii Synthase (EC 4.2.1.75), encoded by B760_RS0119000.
- 4 H+ + Uroporphyrinogen III → 4 CO2 + Coproporphyrinogen III in the cytosol. Uroporphyrinogen Decarboxylase (Uroporphyrinogen Iii) (EC 4.1.1.37), encoded by B760_RS0105835.
- Coproporphyrinogen III + 2 H+ + O2 → 2 CO2 + 2 H2O + Protoporphyrinogen IX in the cytosol. Coproporphyrinogen Oxidase (O2 Required) (EC 1.3.3.3), encoded by B760_RS0104585.
- UroporphyrinogenI + 4 H+ → 4 CO2 + Coproporphyrinogen I in the cytosol. uroporphyrinogen decarboxylase (uroporphyrinogen I) (EC 4.1.1.37), encoded by B760_RS0105835.

Subsystem: Heme synthesis